Butanoate metabolism in Streptococcus pyogenes serotype M1 (strain ATCC BAA-947 / MGAS5005)
Subsystem of Path2Models BMID000000140882, a genome-scale metabolic model of Streptococcus pyogenes serotype M1 (strain ATCC BAA-947 / MGAS5005). It holds 19 reactions and 29 genes.
The model assigns no subsystems; reactions are grouped by the KEGG pathway of their KEGG reaction, so a group may be only a fragment of its pathway. Arrows are two-way because the pipeline did not curate directions.

reaction | equation | compartment | EC | gene rule | PMID
MNXR154_i: (3R)-3-Hydroxybutanoyl-CoA hydro-lyase | H2O + crotonoyl-CoA(4-) <-> (R)-3-hydroxybutanoyl-CoA(4-) | intracellular | 1.1.1.36, 4.2.1.55 | MetaCyc_GHFC_1568_MONOMER | -
MNXR1863_i: (S)-3-Hydroxybutanoyl-CoA hydro-lyase | H2O + crotonoyl-CoA(4-) <-> (S)-3-hydroxybutanoyl-CoA(4-) | intracellular | 4.2.1.-, 4.2.1.116, 4.2.1.17, 4.2.1.55 | - | -
MNXR341_i: Acetyl-CoA:acetyl-CoA C-acetyltransferase | CoA + acetoacetyl-CoA(4-) <-> 2 acetyl-CoA(4-) | intracellular | 2.3.1.16, 2.3.1.9 | M5005_Spy_0119 or M5005_Spy_0432 or M5005_Spy_1344 | -
MNXR2982_i: acetyl-CoA:acetoacetyl-CoA C-acetyltransferase (thioester-hydrolysing, carboxymethyl-forming) | H(+) + CoA + (3S)-3-hydroxy-3-methylglutaryl-CoA(5-) <-> acetoacetyl-CoA(4-) + H2O + acetyl-CoA(4-) | intracellular | 2.3.3.10, 4.1.3.5 | M5005_Spy_0687 | -
MNXR3946_i: succinyl-CoA:acetoacetate CoA-transferase | acetoacetate + succinyl-CoA(5-) <-> acetoacetyl-CoA(4-) + succinate(2-) | intracellular | 2.8.3.5 | M5005_Spy_0121 | -
MNXR4909_i: Succinate-semialdehyde:NAD+ oxidoreductase | 2 H(+) + NADH(2-) + succinate(2-) <-> 4-oxobutanoate + H2O + NAD(+) | intracellular | 1.2.1.16, 1.2.1.24 | M5005_Spy_0790 | -
MNXR943_i: (R)-3-Hydroxybutanoate:NAD+ oxidoreductase | (R)-3-hydroxybutanoate + NAD(+) <-> H(+) + NADH(2-) + acetoacetate | intracellular | 1.1.1.30 | M5005_Spy_1347 or MetaCyc_GHFC_1418_MONOMER | -
MNXR2984_i: (S)-3-hydroxy-3-methylglutaryl-CoA acetoacetate-lyase (acetyl-CoA-forming) | acetoacetate + acetyl-CoA(4-) <-> (3S)-3-hydroxy-3-methylglutaryl-CoA(5-) | intracellular | 4.1.3.4 | - | -
MNXR5687_i: butanal:NAD+ oxidoreductase (CoA-acylating) | H(+) + NADH(2-) + butanoyl-CoA <-> butanal + CoA + NAD(+) | intracellular | 1.2.1.10, 1.2.1.57 | M5005_Spy_0039 | -
MNXR15352_i: R03544 | H(+) + NADH(2-) + butanal <-> butan-1-ol + NAD(+) | intracellular | 1.1.1.- | M5005_Spy_1670 | -
MNXR5472_i: R03545 | H(+) + butanal + NADPH <-> butan-1-ol + NADP(+) | intracellular | 1.1.1.- | M5005_Spy_1670 or MetaCyc_GHFC_73_MONOMER | -
MNXR4910_i: Succinate-semialdehyde:NADP+ oxidoreductase | 2 H(+) + succinate(2-) + NADPH <-> 4-oxobutanoate + H2O + NADP(+) | intracellular | 1.2.1.16, 1.2.1.79 | M5005_Spy_0790 or MetaCyc_GHFC_849_MONOMER | -
MNXR6304_i: butanal:NADP+ oxidoreductase (CoA-acylating) | H(+) + butanoyl-CoA + NADPH <-> butanal + CoA + NADP(+) | intracellular | 1.2.1.10, 1.2.1.57 | MetaCyc_GHFC_73_MONOMER | -
MNXR5668_i: (R,R)-Butane-2,3-diol:NAD+ oxidoreductase | H(+) + NADH(2-) + (R)-acetoin <-> (R,R)-butane-2,3-diol + NAD(+) | intracellular | 1.1.1.4 | M5005_Spy_0534 or M5005_Spy_0535 | -
MNXR9072_i: (R)-Acetoin:NAD+ oxidoreductase | H(+) + NADH(2-) + butane-2,3-dione <-> (R)-acetoin + NAD(+) | intracellular | 1.1.1.303, 1.1.1.4, 1.1.1.5 | M5005_Spy_0534 or M5005_Spy_0535 | -
MNXR4175_i: Acetyl-CoA:formate C-acetyltransferase | CoA + pyruvate <-> acetyl-CoA(4-) + formate | intracellular | 1.97.1.4, 2.3.1.54 | M5005_Spy_1569 or M5005_Spy_1743 or M5005_Spy_0751 or M5005_Spy_0752 or M5005_Spy_0753 or M5005_Spy_0755 or MetaCyc_GHFC_1641_MONOMER or MetaCyc_GHFC_1823_MONOMER | -
MNXR980_i: Butanoyl-CoA:acetate CoA-transferase | acetyl-CoA(4-) + butyrate <-> butanoyl-CoA + acetate | intracellular | 2.8.3.8 | M5005_Spy_0120 or M5005_Spy_1345 or M5005_Spy_1346 or MetaCyc_GHFC_170_MONOMER or MetaCyc_GHFC_1416_MONOMER or MetaCyc_GHFC_1417_MONOMER | -
MNXR2039_i: Butanoate:CoA ligase (AMP-forming) | diphosphate(3-) + AMP + butanoyl-CoA <-> CoA + ATP + butyrate | intracellular | 6.2.1.2, 6.2.1.30 | M5005_Spy_0120 or M5005_Spy_1345 or M5005_Spy_1346 | -
MNXR56605_i: pyruvate:ferredoxin 2-oxidoreductase (CoA-acetylating) | H(+) + CO(2) + reduced ferredoxin + acetyl-CoA(4-) <-> CoA + oxidized ferredoxin + pyruvate | intracellular | 1.2.7.-, 1.2.7.1 | M5005_Spy_0751 or M5005_Spy_0752 or M5005_Spy_0753 or M5005_Spy_0755 or M5005_Spy_1569 or M5005_Spy_1743 | -

Genes: M5005_Spy_0119, M5005_Spy_0432, M5005_Spy_1344, M5005_Spy_0687, M5005_Spy_1347, MetaCyc_GHFC_1418_MONOMER, M5005_Spy_0121, M5005_Spy_0790, MetaCyc_GHFC_849_MONOMER, M5005_Spy_1569, M5005_Spy_1743, M5005_Spy_0751, M5005_Spy_0752, M5005_Spy_0753, M5005_Spy_0755, MetaCyc_GHFC_1641_MONOMER, MetaCyc_GHFC_1823_MONOMER, M5005_Spy_0039, M5005_Spy_1670, MetaCyc_GHFC_73_MONOMER, M5005_Spy_0120, M5005_Spy_1345, M5005_Spy_1346, MetaCyc_GHFC_170_MONOMER, MetaCyc_GHFC_1416_MONOMER, MetaCyc_GHFC_1417_MONOMER, M5005_Spy_0534, M5005_Spy_0535, MetaCyc_GHFC_1568_MONOMER